A KEGG organism pathway
Organism: Chlamydia pneumoniae CWL029 (Prokaryotes > Bacteria > Chlamydiota > Chlamydia)
The steps and any description are KEGG's general ones. This genome's genes are matched to them by orthology.

## Reaction sequence 1 (genes listed for only part of it)
Step 1: GTP => 2,5-Diamino-6-(5-phospho-D-ribosylamino)pyrimidin-4(3H)-one. GTP + 4 H2O <=> Formate + 2,5-Diamino-6-(5-phospho-D-ribosylamino)pyrimidin-4(3H)-one + 2 Orthophosphate (R00425, EC 3.5.4.25). Catalysed by 3,4-dihydroxy 2-butanone 4-phosphate synthase / GTP cyclohydrolase II: ribA_ribB (CPn_0872).
Step 2: 2,5-Diamino-6-(5-phospho-D-ribosylamino)pyrimidin-4(3H)-one => Dihydroneopterin phosphate. Reaction R11072. No gene is listed for this step.
Step 3: Dihydroneopterin phosphate => 7,8-Dihydroneopterin. Reaction R04621. No gene is listed for this step.
Step 4: 7,8-Dihydroneopterin => 6-(Hydroxymethyl)-7,8-dihydropterin. 7,8-Dihydroneopterin <=> Glycolaldehyde + 6-(Hydroxymethyl)-7,8-dihydropterin (R03504, EC 4.1.2.25). Catalysed by 7,8-dihydroneopterin aldolase/epimerase/oxygenase: folX (CPn_0757).
Step 5: 6-(Hydroxymethyl)-7,8-dihydropterin => 6-Hydroxymethyl-7,8-dihydropterin diphosphate. ATP + 6-(Hydroxymethyl)-7,8-dihydropterin <=> AMP + 6-Hydroxymethyl-7,8-dihydropterin diphosphate (R03503, EC 2.7.6.3). Catalysed by 2-amino-4-hydroxy-6-hydroxymethyldihydropteridine diphosphokinase / dihydropteroate synthase: folP (CPn_0758).
Step 6: From the product of step 4: 6-(Hydroxymethyl)-7,8-dihydropterin => Dihydropteroate. 6-(Hydroxymethyl)-7,8-dihydropterin + 4-Aminobenzoate <=> Dihydropteroate + H2O (R03066, EC 2.5.1.15). Catalysed by 2-amino-4-hydroxy-6-hydroxymethyldihydropteridine diphosphokinase / dihydropteroate synthase: folP.
Step 7: From the product of step 5: 6-Hydroxymethyl-7,8-dihydropterin diphosphate => Dihydropteroate. 6-Hydroxymethyl-7,8-dihydropterin diphosphate + 4-Aminobenzoate <=> Diphosphate + Dihydropteroate (R03067, EC 2.5.1.15). Catalysed by 2-amino-4-hydroxy-6-hydroxymethyldihydropteridine diphosphokinase / dihydropteroate synthase: folP.
Step 8: Dihydropteroate => Dihydrofolate. ATP + Dihydropteroate + L-Glutamate <=> ADP + Orthophosphate + Dihydrofolate (R02237, EC 6.3.2.12, 6.3.2.17). Catalysed by dihydrofolate synthase / folylpolyglutamate synthase: CPn_0760.
Step 9: Dihydrofolate <=> Tetrahydrofolate. Tetrahydrofolate + NAD+ <=> Dihydrofolate + NADH + H+ (R00936, EC 1.5.1.3). Catalysed by dihydrofolate reductase: folA (CPn_0759). Alternatively: Tetrahydrofolate + NADP+ <=> Dihydrofolate + NADPH + H+ (R00939, EC 1.5.1.3). Catalysed by dihydrofolate reductase: folA.

## Further reactions
* 7,8-Dihydroneopterin => 7,8-Dihydroxanthopterin. 7,8-Dihydroneopterin + Oxygen <=> 7,8-Dihydroxanthopterin + Formate + Glycolaldehyde (R11037, EC 1.13.11.81). Catalysed by 7,8-dihydroneopterin aldolase/epimerase/oxygenase: folX.
* 7,8-Dihydroneopterin <=> 7,8-Dihydromonapterin (R11073, EC 5.1.99.8). Catalysed by 7,8-dihydroneopterin aldolase/epimerase/oxygenase: folX.
* Dihydrofolate <=> Folate. Dihydrofolate + NAD+ <=> Folate + NADH + H+ (R02235, EC 1.5.1.3). Catalysed by dihydrofolate reductase: folA.
* Folate => Tetrahydrofolate. Tetrahydrofolate + 2 NAD+ <=> Folate + 2 NADH + 2 H+ (R00937, EC 1.5.1.3). Catalysed by dihydrofolate reductase: folA.
* Tetrahydrofolate <=> THF-L-glutamate. ATP + Tetrahydrofolate + L-Glutamate <=> ADP + Orthophosphate + THF-L-glutamate (R00942, EC 6.3.2.17). Catalysed by dihydrofolate synthase / folylpolyglutamate synthase: CPn_0760.
* Folate => Tetrahydrofolate. Tetrahydrofolate + 2 NADP+ <=> Folate + 2 NADPH + 2 H+ (R00940, EC 1.5.1.3). Catalysed by dihydrofolate reductase: folA.
* Dihydrofolate <=> Folate. Dihydrofolate + NADP+ <=> Folate + NADPH + H+ (R02236, EC 1.5.1.3). Catalysed by dihydrofolate reductase: folA.
* 7,8-Dihydrobiopterin => Tetrahydrobiopterin. Tetrahydrobiopterin + NADP+ <=> 7,8-Dihydrobiopterin + NADPH + H+ (R11765, EC 1.5.1.3). Catalysed by dihydrofolate reductase: folA.
* THF-polyglutamate <=> THF-polyglutamate. ATP + THF-polyglutamate(n) + L-Glutamate <=> ADP + Orthophosphate + THF-polyglutamate(n+1) (R04241, EC 6.3.2.17). Catalysed by dihydrofolate synthase / folylpolyglutamate synthase: CPn_0760.

## Compounds on the reference map, across all species
GTP; Tetrahydrofolate; 5-Phospho-alpha-D-ribose 1-diphosphate; 4-Hydroxybenzoate; Chorismate; Glycolaldehyde; Dihydrobiopterin; Tetrahydrobiopterin; Dihydrofolate; Folate; 4-Aminobenzoate; Sepiapterin; Dihydropteroate; 5,6,7,8-Tetrahydromethanopterin; 6-(Hydroxymethyl)-7,8-dihydropterin; 2,5-Diamino-6-(5-phospho-D-ribosylamino)pyrimidin-4(3H)-one; Pyrimidodiazepine; 7,8-Dihydrobiopterin; THF-polyglutamate; 6-Pyruvoyltetrahydropterin; 6-Lactoyl-5,6,7,8-tetrahydropterin; 6-Hydroxymethyl-7,8-dihydropterin diphosphate; 7,8-Dihydroneopterin; 7,8-Dihydroneopterin 3'-triphosphate; Formamidopyrimidine nucleoside triphosphate; 2,5-Diaminopyrimidine nucleoside triphosphate; Molybdopterin; Dihydroneopterin phosphate; Neopterin; 7,8-Dihydromethanopterin; 2,5-Diamino-6-(5'-triphosphoryl-3',4'-trihydroxy-2'-oxopentyl)-amino-4-oxopyrimidine; Biopterin; THF-L-glutamate; 4-Amino-4-deoxychorismate; 4a-Hydroxytetrahydrobiopterin; 7-Cyano-7-carbaguanine; 7-Aminomethyl-7-carbaguanine; Molybdoenzyme molybdenum cofactor; Precursor Z; Tetrahydrosarcinapterin; Adenylated molybdopterin; Guanylyl molybdenum cofactor; 6-Carboxy-5,6,7,8-tetrahydropterin; 7-Carboxy-7-carbaguanine; L-threo-Tetrahydrobiopterin; 4-(beta-D-Ribofuranosyl)aniline 5'-phosphate; N-[(7,8-Dihydropterin-6-yl)methyl]-4-(beta-D-ribofuranosyl)aniline 5'-phosphate; 7,8-Dihydroneopterin 2'-phosphate; 7,8-Dihydroneopterin 2',3'-cyclic phosphate; 5,6,7,8-Tetrahydromonapterin; 7,8-Dihydromonapterin; 7,8-Dihydroxanthopterin; 7,8-Dihydromonapterin 3'-triphosphate; 4-(beta-D-Ribofuranosyl)phenol 5'-phosphate; (8S)-3',8-Cyclo-7,8-dihydroguanosine 5'-triphosphate; Cytidylyl molybdenum cofactor; Thio-molybdenum cofactor; 6-(1'-Hydroxy-2'-oxopropyl)-tetrahydropterin

The pathway described above: Folate biosynthesis - Chlamydia pneumoniae CWL029
KEGG pathway cpn00790
Class: Metabolism > Metabolism of cofactors and vitamins

## Related pathways
* Purine metabolism; Phenylalanine, tyrosine and tryptophan biosynthesis; One carbon pool by folate; Methane metabolism
